Pathway: Metabolic pathways - Peribacillus sp. S4 (part 5 of 5)
KEGG pathway pers01100
Organism: Peribacillus sp. S4 (Prokaryotes > Bacteria > Bacilli > Peribacillus)
Genes are placed on KEGG's reference pathway by orthology. The organism may not use every step.
Only part of this genome's gene assignments is listed here.

Other genes on the map
qcrB (ACJ9PY_16495): quinol---cytochrome c reductase cytochrome b subunit, bacillus type [K03887; EC 7.1.1.8]
ACJ9PY_00075: D-alanyl-D-alanine carboxypeptidase family protein [K07258; EC 3.4.16.4]

Modules complete in this genome
Lysine biosynthesis, DAP aminotransferase pathway, aspartate => lysine (M00527)
Valine/isoleucine biosynthesis, pyruvate => valine / 2-oxobutanoate => isoleucine (M00019)
Cysteine biosynthesis, serine => cysteine (M00021)
Shikimate pathway, phosphoenolpyruvate + erythrose-4P => chorismate (M00022)
Tryptophan biosynthesis, chorismate => tryptophan (M00023)
Histidine biosynthesis, PRPP => histidine (M00026)
Ornithine biosynthesis, glutamate => ornithine (M00028)
De novo purine biosynthesis, PRPP + glutamine => IMP (M00048)
Adenine ribonucleotide biosynthesis, IMP => ADP,ATP (M00049)
Methionine salvage pathway (M00034)
beta-Oxidation, acyl-CoA synthesis (M00086)
Formaldehyde assimilation, ribulose monophosphate pathway (M00345)
Histidine degradation, histidine => N-formiminoglutamate => glutamate (M00045)
Citrate cycle, first carbon oxidation, oxaloacetate => 2-oxoglutarate (M00010)
Citrate cycle, second carbon oxidation, 2-oxoglutarate => oxaloacetate (M00011)
Glyoxylate cycle (M00012)
Glycolysis, core module involving three-carbon compounds (M00002)
Gluconeogenesis, oxaloacetate => fructose-6P (M00003)
Glycolysis (Embden-Meyerhof pathway), glucose => pyruvate (M00001)
Menaquinone biosynthesis, chorismate (+ polyprenyl-PP) => menaquinol (M00116)
Pantothenate biosynthesis, valine/L-aspartate => pantothenate (M00119)
Lysine biosynthesis, acetyl-DAP pathway, aspartate => lysine (M00525)
Pentose phosphate pathway, non-oxidative phase, fructose-6P => ribose-5P (M00007)
Proline biosynthesis, glutamate => proline (M00015)
Coenzyme A biosynthesis, pantothenate => CoA (M00120)
Cobalamin biosynthesis, cobyrinate a,c-diamide => cobalamin (M00122)
Biotin biosynthesis, pimeloyl-ACP/CoA => biotin (M00123)
C5 isoprenoid biosynthesis, non-mevalonate pathway (M00096)
Assimilatory sulfate reduction, sulfate => H2S (M00176)
Cytochrome bc1 complex respiratory unit (M00151)
Cytochrome c oxidase, prokaryotes (M00155)
UDP-Glc biosynthesis, Glc => UDP-Glc (M00549)
Cytochrome aa3-600 menaquinol oxidase (M00416)
Assimilatory nitrate reduction, nitrate => ammonia (M00531)
Isoleucine biosynthesis, threonine => 2-oxobutanoate => isoleucine (M00570)
Pimeloyl-ACP biosynthesis, BioC-BioH pathway, malonyl-ACP => pimeloyl-ACP (M00572)
F-type ATPase, prokaryotes and chloroplasts (M00157)
Phosphate acetyltransferase-acetate kinase pathway, acetyl-CoA => acetate (M00579)
Leucine biosynthesis, 2-oxoisovalerate => 2-oxoisocaproate (M00432)
Fatty acid biosynthesis, elongation (M00083)
beta-Oxidation (M00087)
Glycogen biosynthesis, glucose-1P => glycogen/starch (M00854)
Lipoic acid biosynthesis, animals and bacteria, octanoyl-ACP => dihydrolipoyl-H => dihydrolipoyl-E2 (M00883)
Proline metabolism (M00972)
UDP-GlcNAc biosynthesis, prokaryotes, Fru-6P => UDP-GlcNAc (M00909)
Pyridoxal phosphate biosynthesis, R5P + glyceraldehyde-3P + glutamine => pyridoxal-P (M00916)
Thiamine salvage pathway, HMP/HET => TMP (M00899)
UDP-MurNAc biosynthesis, Fru-6P => UDP-MurNAc (M00995)
PreQ1 biosynthesis, GTP => 7-Aminomethyl-7-deazaguanine (M00988)
UDP-GlcA/GalA biosynthesis, UDP-Glc => UDP-GlcA => UDP-GalA (M00999)
UDP-ManNAcA biosynthesis, UDP-GlcNAc => UDP-ManNAcA (M01014)
